A KEGG organism pathway
Organism: Populus euphratica (Euphrates poplar) (Eukaryotes > Plants > Eudicots > Willow family) (part 3 of 6)
Projected from a reference pathway through KEGG orthologs, so not all of it need apply to this organism.

## Reaction sequence 27
3) Zeaxanthin <=> Antheraxanthin. Zeaxanthin + 2 Reduced ferredoxin + 2 H+ + Oxygen <=> Antheraxanthin + 2 Oxidized ferredoxin + H2O (R06946, EC 1.14.15.21). Catalysed by zeaxanthin epoxidase: 105109333, 105112019, 105138970.
4) Antheraxanthin <=> Violaxanthin. Antheraxanthin + 2 Reduced ferredoxin + 2 H+ + Oxygen <=> Violaxanthin + 2 Oxidized ferredoxin + H2O (R06947, EC 1.14.15.21). Catalysed by zeaxanthin epoxidase: 105109333, 105112019, 105138970.

## Reaction sequence 28
1) Lycopene <=> gamma-Carotene (R05341, EC 5.5.1.19). Catalysed by lycopene beta-cyclase: 105127625, 105131723.
2) gamma-Carotene <=> beta-Carotene (R03824, EC 5.5.1.19). Catalysed by lycopene beta-cyclase: 105127625, 105131723.
3) beta-Carotene <=> beta-Cryptoxanthin. beta-Carotene + 2 Reduced ferredoxin + H+ + Oxygen <=> beta-Cryptoxanthin + 2 Oxidized ferredoxin + H2O (R07558, EC 1.14.15.24, 1.14.-.-). Catalysed by beta-carotene 3-hydroxylase: 105129097, 105133177, 105140749; beta-ring hydroxylase: CYP97A3.
4) beta-Cryptoxanthin <=> Zeaxanthin. beta-Cryptoxanthin + 2 Reduced ferredoxin + H+ + Oxygen <=> Zeaxanthin + 2 Oxidized ferredoxin + H2O (R07559, EC 1.14.15.24, 1.14.-.-). Catalysed by beta-carotene 3-hydroxylase: 105129097, 105133177, 105140749; beta-ring hydroxylase: CYP97A3.

## Reaction sequence 29
1) L-Methionine <=> S-Adenosyl-L-methionine. Orthophosphate + Diphosphate + S-Adenosyl-L-methionine <=> ATP + L-Methionine + H2O (R00177, EC 2.5.1.6). Catalysed by S-adenosylmethionine synthetase: SAM-2 (105109967), 105110668, 105112068, MTO3 (105116053), 105118552, 105121719, 105121900, 105125206, 105136768.
2) S-Adenosyl-L-methionine <=> 1-Aminocyclopropane-1-carboxylate. S-Adenosyl-L-methionine <=> 1-Aminocyclopropane-1-carboxylate + 5'-Methylthioadenosine (R00179, EC 4.4.1.14). Catalysed by 1-aminocyclopropane-1-carboxylate synthase: 105107619, 105111138, 105117577, 105120519, 105130489; 1-aminocyclopropane-1-carboxylate synthase 1/2/6: 105124333, 105124831, 105129109.
3) 1-Aminocyclopropane-1-carboxylate <=> Ethylene. 1-Aminocyclopropane-1-carboxylate + Ascorbate + Oxygen <=> Ethylene + Cyanide ion + Dehydroascorbate + CO2 + 2 H2O (R07214, EC 1.14.17.4). Catalysed by aminocyclopropanecarboxylate oxidase: 105108143, 105109412, 105114995, 105118688, 105127751, 105141475, 105141621.

## Reaction sequence 30
1) Dimethylallyl diphosphate + Isopentenyl diphosphate <=> Geranyl diphosphate. Dimethylallyl diphosphate + Isopentenyl diphosphate <=> Diphosphate + Geranyl diphosphate (R01658, EC 2.5.1.1). Catalysed by farnesyl diphosphate synthase: 105111935; geranylgeranyl diphosphate synthase, type II: 105107648, 105109705, 105113311, 105123464, 105123466, 105126526, GGR (105140427), 105141177; geranyl diphosphate synthase: 105114669, 105136311.
2) Geranyl diphosphate + Isopentenyl diphosphate <=> trans,trans-Farnesyl diphosphate. Geranyl diphosphate + Isopentenyl diphosphate <=> Diphosphate + trans,trans-Farnesyl diphosphate (R02003, EC 2.5.1.10). Catalysed by farnesyl diphosphate synthase: 105111935; geranylgeranyl diphosphate synthase, type II: 105107648, 105109705, 105113311, 105123464, 105123466, 105126526, GGR, 105141177.
3) trans,trans-Farnesyl diphosphate + Isopentenyl diphosphate <=> Geranylgeranyl diphosphate. trans,trans-Farnesyl diphosphate + Isopentenyl diphosphate <=> Diphosphate + Geranylgeranyl diphosphate (R02061, EC 2.5.1.29). Catalysed by geranylgeranyl diphosphate synthase, type II: 105107648, 105109705, 105113311, 105123464, 105123466, 105126526, GGR, 105141177.

## Reaction sequence 31
1) Chorismate <=> Prephenate (R01715, EC 5.4.99.5). Catalysed by chorismate mutase: 105116794, 105133490, CM2 (105134098).
2) Prephenate <=> L-Arogenate. Oxaloacetate + L-Arogenate <=> L-Aspartate + Prephenate (R01731, EC 2.6.1.78). Catalysed by bifunctional aspartate aminotransferase and glutamate/aspartate-prephenate aminotransferase: 105113924, 105136058.
3) L-Arogenate <=> L-Tyrosine. L-Arogenate + NADP+ <=> L-Tyrosine + CO2 + NADPH + H+ (R00733, EC 1.3.1.78). Catalysed by arogenate dehydrogenase (NADP+), plant: 105111427, 105113282, 105122672, 105139926.

## Reaction sequence 32
1) Naringenin <=> Dihydrokaempferol. Naringenin + 2-Oxoglutarate + Oxygen <=> Dihydrokaempferol + Succinate + CO2 (R02444, EC 1.14.11.9). Catalysed by naringenin 3-dioxygenase: 105138720, 105138722.
2) Dihydrokaempferol <=> cis-3,4-Leucopelargonidin. cis-3,4-Leucopelargonidin + NADP+ <=> Dihydrokaempferol + NADPH + H+ (R03123, EC 1.1.1.219). Catalysed by bifunctional dihydroflavonol 4-reductase/flavanone 4-reductase: 105113121, 105128763.
3) cis-3,4-Leucopelargonidin <=> Pelargonidin. cis-3,4-Leucopelargonidin + 2-Oxoglutarate + Oxygen <=> Pelargonidin + Succinate + CO2 + 2 H2O (R04276, EC 1.14.20.4). Catalysed by anthocyanidin synthase: 105128970, 105132195.

## Reaction sequence 33
1) L-Serine <=> O-Acetyl-L-serine. L-Serine + Acetyl-CoA <=> O-Acetyl-L-serine + CoA (R00586, EC 2.3.1.30). Catalysed by serine O-acetyltransferase: 105108477, 105124017, 105135551, 105142699.
2) O-Acetyl-L-serine + Hydrogen sulfide <=> L-Cysteine. O-Acetyl-L-serine + Hydrogen sulfide <=> L-Cysteine + Acetate (R00897, EC 2.5.1.47). Catalysed by cysteine synthase: 105110441, 105110442, 105120126, 105127122, 105131276, 105131277, 105131278, 105131284, 105134606, 105135566; L-3-cyanoalanine synthase/ cysteine synthase: 105124856, 105132437, 105134042.

## Reaction sequence 34
1) Homogentisate + all-trans-Nonaprenyl diphosphate <=> 2-Methyl-6-solanyl-1,4-benzoquinol. Homogentisate + all-trans-Nonaprenyl diphosphate <=> 2-Methyl-6-solanyl-1,4-benzoquinol + Diphosphate + CO2 (R08782, EC 2.5.1.117). Catalysed by homogentisate solanesyltransferase: HST (105141559).
2) 2-Methyl-6-solanyl-1,4-benzoquinol <=> Plastoquinol-9. S-Adenosyl-L-methionine + 2-Methyl-6-solanyl-1,4-benzoquinol <=> S-Adenosyl-L-homocysteine + Plastoquinol-9 (R10709, EC 2.1.1.295). Catalysed by MPBQ/MSBQ methyltransferase: 105126799, 105127667, 105131376.

## Reaction sequence 35 (genes listed for only part of it)
1) L-Glutamyl-tRNA(Glu) <=> (S)-4-Amino-5-oxopentanoate. Reaction R04109 (105109767, 105120460, 105129744), as in step 2 of reaction sequence 9.
2) (S)-4-Amino-5-oxopentanoate <=> 5-Aminolevulinate. Reaction R02272 (105118989, 105125270), as in step 3 of reaction sequence 9.
3) 5-Aminolevulinate <=> Porphobilinogen. Reaction R00036 (105127788), as in step 4 of reaction sequence 9.
4) Porphobilinogen <=> Hydroxymethylbilane. Reaction R00084 (105112693, 105123942), as in step 5 of reaction sequence 9.
5) Hydroxymethylbilane <=> Uroporphyrinogen III. Reaction R03165 (HEMD), as in step 6 of reaction sequence 9.
6) Uroporphyrinogen III <=> Precorrin 2. 2 S-Adenosyl-L-methionine + Uroporphyrinogen III <=> 2 S-Adenosyl-L-homocysteine + Precorrin 2 (R03194, EC 2.1.1.107). Catalysed by uroporphyrin-III C-methyltransferase: UPM1 (105112895).
7) Precorrin 2 <=> Sirohydrochlorin. Reaction R03947. No gene is listed for this step.
8) Sirohydrochlorin <=> Siroheme. Siroheme + 2 H+ <=> Fe2+ + Sirohydrochlorin (R02864, EC 4.99.1.4). Catalysed by sirohydrochlorin ferrochelatase: SIRB (105109646).

## Reaction sequence 36 (genes listed for only part of it)
1) Ammonia <=> L-Glutamine. ATP + L-Glutamate + Ammonia <=> ADP + Orthophosphate + L-Glutamine (R00253, EC 6.3.1.2). Catalysed by glutamine synthetase: 105108796, 105109256, 105110417, 105112559, 105112964, 105114242, 105123522, 105123957, 105133314, 105135303.
2) L-Glutamine <=> Carbamoyl phosphate. 2 ATP + L-Glutamine + HCO3- + H2O <=> 2 ADP + Orthophosphate + L-Glutamate + Carbamoyl phosphate (R00575, EC 6.3.5.5). Catalysed by carbamoyl-phosphate synthase large subunit: CARB (105109654); carbamoyl-phosphate synthase small subunit: 105130913, 105141904.
3) Carbamoyl phosphate <=> L-Citrulline. Carbamoyl phosphate + L-Ornithine <=> Orthophosphate + L-Citrulline (R01398, EC 2.1.3.3). Catalysed by ornithine carbamoyltransferase: OTC (105113122).
4) L-Citrulline <=> N-(L-Arginino)succinate. ATP + L-Citrulline + L-Aspartate <=> AMP + Diphosphate + N-(L-Arginino)succinate (R01954, EC 6.3.4.5). Catalysed by argininosuccinate synthase: 105125451, 105131547.
5) N-(L-Arginino)succinate <=> L-Arginine. N-(L-Arginino)succinate <=> Fumarate + L-Arginine (R01086, EC 4.3.2.1). Catalysed by argininosuccinate lyase: 105120445.
6) L-Arginine <=> CO2 + Ammonia. Reaction R13308. No gene is listed for this step.

## Reaction sequence 37 (genes listed for only part of it)
1) L-Valine <=> 3-Methyl-2-oxobutanoic acid. Reaction R01214 (105109576, 105109590, 105120515, BCAT3), as in step 5 of reaction sequence 7.
2) 3-Methyl-2-oxobutanoic acid <=> 2-Dehydropantoate. 5,10-Methylenetetrahydrofolate + 3-Methyl-2-oxobutanoic acid + H2O <=> Tetrahydrofolate + 2-Dehydropantoate (R01226, EC 2.1.2.11). Catalysed by 3-methyl-2-oxobutanoate hydroxymethyltransferase: 105134412.
3) 2-Dehydropantoate <=> (R)-Pantoate. Reaction R02472. No gene is listed for this step.
4) New starting compound: L-Aspartate <=> beta-Alanine. L-Aspartate <=> beta-Alanine + CO2 (R00489, EC 4.1.1.15). Catalysed by glutamate decarboxylase: 105108224, 105112057, 105112058, 105123705, 105125952, 105135287.
5) (R)-Pantoate + beta-Alanine <=> Pantothenate. ATP + (R)-Pantoate + beta-Alanine <=> AMP + Diphosphate + Pantothenate (R02473, EC 6.3.2.1). Catalysed by pantoate--beta-alanine ligase: 105119690, 105125797.

## Reaction sequence 38 (genes listed for only part of it)
1) D-Glucose 1-phosphate <=> ADP-glucose. ATP + D-Glucose 1-phosphate <=> Diphosphate + ADP-glucose (R00948, EC 2.7.7.27). Catalysed by glucose-1-phosphate adenylyltransferase: 105111020, 105111555, 105113120, ADG1 (105113633), 105119034, 105128766, APL1 (105132420), 105134688, 105136291, 105142287.
2) ADP-glucose <=> Amylose. ADP-glucose + Amylose <=> ADP + Amylose (R02421, EC 2.4.1.21, 2.4.1.242). Catalysed by starch synthase: SS4 (105113166), 105118118, 105118365, 105120883, 105123836, SS2 (105133451), 105134790, SS1 (105139762); granule-bound starch synthase: 105135026, 105136810.
3) Amylose <=> Starch (R02110, EC 2.4.1.18). Catalysed by 1,4-alpha-glucan branching enzyme: 105117825, 105121796, 105137245, EMB2729 (105141855).
4) Starch <=> Maltodextrin. Starch + n H2O <=> (n+1) Maltodextrin (R11261, EC 3.2.1.68). Catalysed by isoamylase: DBE1 (105113177), 105119723, 105120391, 105120988, 105122589.
5) Maltodextrin <=> 1-alpha-D-[(1->4)-alpha-D-Glucosyl](n-1)-alpha-D-glucopyranoside. Reaction R01824. No gene is listed for this step.
6) 1-alpha-D-[(1->4)-alpha-D-Glucosyl](n-1)-alpha-D-glucopyranoside <=> alpha,alpha-Trehalose. Reaction R11256. No gene is listed for this step.

## Reaction sequence 39 (genes listed for only part of it)
1) L-Methionine <=> S-Adenosyl-L-methionine. Reaction R00177 (SAM-2, 105110668, 105112068, MTO3, 105118552, 105121719, 105121900, 105125206, 105136768), as in step 1 of reaction sequence 29.
2) S-Adenosyl-L-methionine <=> Nicotianamine. 3 S-Adenosyl-L-methionine <=> 3 5'-Methylthioadenosine + Nicotianamine (R00075, EC 2.5.1.43). Catalysed by nicotianamine synthase: 105112194, 105115144, 105135643.
3) Nicotianamine <=> 3''-Deamino-3''-oxonicotianamine. Reaction R07277. No gene is listed for this step.
4) 3''-Deamino-3''-oxonicotianamine <=> 2'-Deoxymugineic acid. 2'-Deoxymugineic acid + NAD+ <=> 3''-Deamino-3''-oxonicotianamine + NADH + H+ (R07141, EC 1.1.1.285). Catalysed by 3''-deamino-3''-oxonicotianamine reductase: 105108218, 105116925, 105123988, 105132396. Alternatively: 2'-Deoxymugineic acid + NADP+ <=> 3''-Deamino-3''-oxonicotianamine + NADPH + H+ (R07142, EC 1.1.1.285). Catalysed by 3''-deamino-3''-oxonicotianamine reductase: 105108218, 105116925, 105123988, 105132396.
5) 2'-Deoxymugineic acid <=> Mugineic acid. Reaction R07185. No gene is listed for this step.
6) Mugineic acid <=> 3-Epihydroxymugineic acid. Reaction R07186. No gene is listed for this step.
7) From the product of step 4: 2'-Deoxymugineic acid <=> 3-Epihydroxy-2'-deoxymugineic acid. Reaction R07187. No gene is listed for this step.
8) 3-Epihydroxy-2'-deoxymugineic acid <=> 3-Epihydroxymugineic acid. Reaction R12826. No gene is listed for this step.

## Reaction sequence 40
1) Chorismate <=> Prephenate. Reaction R01715 (105116794, 105133490, CM2), as in step 1 of reaction sequence 31.
2) Prephenate <=> Phenylpyruvate. Prephenate <=> Phenylpyruvate + H2O + CO2 (R01373, EC 4.2.1.51, 4.2.1.91). Catalysed by arogenate/prephenate dehydratase: 105111797, ADT2 (105132422), 105134782, 105139656, 105142162.
3) Phenylpyruvate <=> L-Phenylalanine. L-Phenylalanine + 2-Oxoglutarate <=> Phenylpyruvate + L-Glutamate (R00694, EC 2.6.1.1, 2.6.1.5, 2.6.1.9). Catalysed by aspartate aminotransferase, chloroplastic: ASP5 (105134075), 105136106; tyrosine aminotransferase: 105128901, 105128906, 105128909, 105128910, TAT7 (105129245), 105141957, 105141958; histidinol-phosphate aminotransferase: 105135120; aspartate aminotransferase, cytoplasmic: 105118603, ASP3 (105122307), 105122308, 105138942, 105142454; aspartate aminotransferase, mitochondrial: 105121872, 105132131; bifunctional aspartate aminotransferase and glutamate/aspartate-prephenate aminotransferase: 105113924, 105136058.

## Reaction sequence 41 (genes listed for only part of it)
1) L-Tryptophan <=> Tryptamine. L-Tryptophan <=> Tryptamine + CO2 (R00685, EC 4.1.1.105, 4.1.1.28). Catalysed by aromatic-L-amino-acid/L-tryptophan decarboxylase: 105108487, 105119834, AAS (105125654), 105132564.
2) Tryptamine <=> Serotonin. Reaction R12659. No gene is listed for this step.
3) Serotonin <=> N-Acetylserotonin. Acetyl-CoA + Serotonin <=> CoA + N-Acetylserotonin (R02911, EC 2.3.1.87). Catalysed by aralkylamine N-acetyltransferase: NSI (105108867), 105123398.
4) N-Acetylserotonin <=> Melatonin. S-Adenosyl-L-methionine + N-Acetylserotonin <=> S-Adenosyl-L-homocysteine + Melatonin (R03130, EC 2.1.1.4). Catalysed by caffeic acid 3-O-methyltransferase / acetylserotonin O-methyltransferase / flavone 3'-O-methyltransferase: 105110074, 105116664, 105126241, 105135039, 105135998, 105136006, 105136824, 105139125; acetylserotonin O-methyltransferase, plant: 105108564, 105108565, 105127971, 105127972, 105136295, 105140380, 105140381, 105140382, 105140383, 105140414, 105140419.

## Reaction sequence 42
1) p-Coumaroyl-CoA <=> Isoliquiritigenin. p-Coumaroyl-CoA + 3 Malonyl-CoA + NADPH + H+ <=> Isoliquiritigenin + 4 CoA + 3 CO2 + NADP+ + H2O (R06568, EC 2.3.1.170). Catalysed by chalcone synthase: 105108112, 105108716, 105112214, 105122966, 105122969, 105129633, 105132582, 105132584, 105132585.
2) Isoliquiritigenin <=> Liquiritigenin (R06556, EC 5.5.1.6). Catalysed by chalcone isomerase: CHIL, 105127462.

## Further reactions
trans,trans-Farnesyl diphosphate <=> Presqualene diphosphate. 2 trans,trans-Farnesyl diphosphate <=> Diphosphate + Presqualene diphosphate (R00702, EC 2.5.1.21). Catalysed by farnesyl-diphosphate farnesyltransferase: 105134469, 105141825.
Presqualene diphosphate <=> Squalene. Presqualene diphosphate + NADPH + H+ <=> Diphosphate + Squalene + NADP+ (R02872, EC 2.5.1.21). Catalysed by farnesyl-diphosphate farnesyltransferase: 105134469, 105141825.
Squalene <=> (S)-2,3-Epoxysqualene. Squalene + Oxygen + [Reduced NADPH---hemoprotein reductase] <=> (S)-2,3-Epoxysqualene + [Oxidized NADPH---hemoprotein reductase] + H2O (R02874, EC 1.14.14.17). Catalysed by squalene monooxygenase: 105107839, 105114089, 105114092, 105117255, 105117259, 105130487.
Lanosterol <=> 4,4-Dimethyl-5alpha-cholesta-8,14,24-trien-3beta-ol. Lanosterol + 3 [Reduced NADPH---hemoprotein reductase] + 3 Oxygen <=> 4,4-Dimethyl-5alpha-cholesta-8,14,24-trien-3beta-ol + Formate + 3 [Oxidized NADPH---hemoprotein reductase] + 4 H2O (R05640, EC 1.14.14.154). Catalysed by sterol 14alpha-demethylase: 105123105, 105133781.
4,4-Dimethyl-5alpha-cholesta-8,14,24-trien-3beta-ol <=> 14-Demethyllanosterol. 14-Demethyllanosterol + NADP+ <=> 4,4-Dimethyl-5alpha-cholesta-8,14,24-trien-3beta-ol + NADPH + H+ (R05639, EC 1.3.1.70). Catalysed by Delta14-sterol reductase: FK.
Zymosterol <=> Fecosterol. S-Adenosyl-L-methionine + Zymosterol <=> S-Adenosyl-L-homocysteine + Fecosterol (R04427, EC 2.1.1.41). Catalysed by sterol 24-C-methyltransferase: 105117376, SMT1, 105131854, 105141731.
Isopentenyl phosphate <=> Isopentenyl diphosphate. ATP + Isopentenyl phosphate <=> ADP + Isopentenyl diphosphate (R10093, EC 2.7.4.26). Catalysed by isopentenyl phosphate kinase: 105116803.
(S)-2,3-Epoxysqualene <=> beta-Amyrin (R06469, EC 5.4.99.39). Catalysed by beta-amyrin synthase: 105130436, 105130437.
beta-Amyrin <=> Oleanolic acid. beta-Amyrin + 3 Oxygen + 3 [Reduced NADPH---hemoprotein reductase] <=> Oleanolic acid + 3 [Oxidized NADPH---hemoprotein reductase] + 4 H2O (R10924, EC 1.14.14.126). Catalysed by beta-amyrin 28-monooxygenase: 105108453, 105108454, 105110592, 105110597, 105111268, 105119892, 105120887, 105120971, 105120974, 105122459, 105130438, 105130636, 105136784.
(+)-Pinoresinol <=> Lariciresinol. Lariciresinol + NADP+ <=> (+)-Pinoresinol + NADPH + H+ (R10225, EC 1.23.1.1). Catalysed by pinoresinol/lariciresinol reductase: 105121482, 105121485, PRR1 (105128209).
Lariciresinol <=> Secoisolariciresinol. Secoisolariciresinol + NADP+ <=> Lariciresinol + NADPH + H+ (R10226, EC 1.23.1.2). Catalysed by pinoresinol/lariciresinol reductase: 105121482, 105121485, PRR1.
4-Hydroxybenzoate + all-trans-Polyprenyl diphosphate <=> 4-Hydroxy-3-polyprenylbenzoate. all-trans-Polyprenyl diphosphate + 4-Hydroxybenzoate <=> 4-Hydroxy-3-polyprenylbenzoate + Diphosphate (R05000, EC 2.5.1.39). Catalysed by 4-hydroxybenzoate polyprenyltransferase: 105111533, 105119280, 105123961.
2-Methoxy-6-all-trans-polyprenyl-1,4-benzoquinol <=> 5-Methoxy-2-methyl-3-(all-trans-polyprenyl)benzene-1,4-diol. S-Adenosyl-L-methionine + 2-Methoxy-6-all-trans-polyprenyl-1,4-benzoquinol <=> S-Adenosyl-L-homocysteine + 5-Methoxy-2-methyl-3-(all-trans-polyprenyl)benzene-1,4-diol (R09737, EC 2.1.1.201). Catalysed by 2-methoxy-6-polyprenyl-1,4-benzoquinol methylase: 105113589.
3,4-Dihydroxy-L-phenylalanine <=> 4,5-seco-Dopa. 3,4-Dihydroxy-L-phenylalanine + Oxygen <=> 4,5-seco-Dopa (R08836, EC 1.13.11.-). Catalysed by 4,5-DOPA dioxygenase extradiol: 105107457, 105111821, 105111822, 105119969.
Indoleglycerol phosphate <=> Indole. Indoleglycerol phosphate <=> Indole + D-Glyceraldehyde 3-phosphate (R02340, EC 4.2.1.20). Catalysed by tryptophan synthase alpha chain: 105126784, 105138123; tryptophan synthase beta chain: 105108184, 105114453, 105120273, 105130160; tryptophan synthase beta chain: TSBTYPE2.
Canthaxanthin <=> Phoenicoxanthin. Canthaxanthin + 2 Reduced ferredoxin + H+ + Oxygen <=> Phoenicoxanthin + 2 Oxidized ferredoxin + H2O (R07568, EC 1.14.15.24). Catalysed by beta-carotene 3-hydroxylase: 105129097, 105133177, 105140749.
Phoenicoxanthin <=> Astaxanthin. Phoenicoxanthin + 2 Reduced ferredoxin + H+ + Oxygen <=> Astaxanthin + 2 Oxidized ferredoxin + H2O (R07572, EC 1.14.15.24). Catalysed by beta-carotene 3-hydroxylase: 105129097, 105133177, 105140749.
L-Arogenate <=> L-Phenylalanine. L-Arogenate <=> L-Phenylalanine + H2O + CO2 (R00691, EC 4.2.1.51, 4.2.1.91). Catalysed by arogenate/prephenate dehydratase: 105111797, ADT2, 105134782, 105139656, 105142162.
L-Glutamate + L-Cysteine => gamma-L-Glutamyl-L-cysteine. ATP + L-Glutamate + L-Cysteine <=> ADP + Orthophosphate + gamma-L-Glutamyl-L-cysteine (R00894, EC 6.3.2.2). Catalysed by glutamate---cysteine ligase: 105124385, 105129052.
(S)-2,3-Epoxysqualene <=> Lupeol (R06466, EC 5.4.99.41). Catalysed by lupeol synthase: 105132608.
beta-Sitosterol <=> Stigmasterol. beta-Sitosterol + NADPH + H+ + Oxygen <=> Stigmasterol + NADP+ + 2 H2O (R07489, EC 1.14.19.41). Catalysed by sterol 22-desaturase: 105117943.
24-Methylenecholesterol <=> 24-epi-Campesterol. 24-Methylenecholesterol + NADPH + H+ <=> 24-epi-Campesterol + NADP+ (R11096, EC 1.3.1.-). Catalysed by Delta24-sterol reductase: 105117570, 105119294, 105120424.
24-epi-Campesterol <=> Brassicasterol. 24-epi-Campesterol + NADPH + H+ + Oxygen <=> Brassicasterol + NADP+ + 2 H2O (R11097, EC 1.14.19.41). Catalysed by sterol 22-desaturase: 105117943.
Campest-4-en-3-one <=> 5alpha-Campestan-3-one. Campest-4-en-3-one + NADPH + H+ <=> 5alpha-Campestan-3-one + NADP+ (R07429, EC 1.3.1.22). Catalysed by steroid 5-alpha-reductase: DET2, 105140399.
Campestanol <=> 6-Deoxocathasterone. Campestanol + Oxygen + [Reduced NADPH---hemoprotein reductase] <=> 6-Deoxocathasterone + [Oxidized NADPH---hemoprotein reductase] + H2O (R07454, EC 1.14.14.178). Catalysed by steroid 22S-hydroxylase: DWF4, 105126568; steroid 22S-hydroxylase: CYP724A1, 105116836.
6-Deoxocathasterone <=> 6-Deoxoteasterone. 6-Deoxocathasterone + Oxygen <=> 6-Deoxoteasterone + H2O (R07448, EC 1.14.-.-). Catalysed by 3-epi-6-deoxocathasterone 23-monooxygenase: ROT3; 3-epi-6-deoxocathasterone 23-monooxygenase: 105114341, 105118255, 105118442.
6-Deoxoteasterone <=> 3-Dehydro-6-deoxoteasterone. 6-Deoxoteasterone + [Reduced NADPH---hemoprotein reductase] + Oxygen <=> 3-Dehydro-6-deoxoteasterone + [Oxidized NADPH---hemoprotein reductase] + 2 H2O (R12965, EC 1.14.19.79). Catalysed by 3beta,22alpha-dihydroxysteroid 3-dehydrogenase: 105120258, CPD, 105139650.
6-Oxocampestanol <=> Cathasterone. 6-Oxocampestanol + Oxygen + NADPH <=> Cathasterone + NADP+ + H2O (R07430, EC 1.14.13.-). Catalysed by steroid 22S-hydroxylase: DWF4, 105126568.
Cathasterone <=> Teasterone. Cathasterone + Oxygen + Reduced acceptor <=> Teasterone + H2O + Acceptor (R07431, EC 1.14.-.-). Catalysed by 3-epi-6-deoxocathasterone 23-monooxygenase: ROT3; 3-epi-6-deoxocathasterone 23-monooxygenase: 105114341, 105118255, 105118442.
Typhasterol <=> Castasterone. Typhasterol + NADPH + H+ + Oxygen <=> Castasterone + NADP+ + H2O (R07470, EC 1.14.-.-). Catalysed by typhasterol/6-deoxotyphasterol 2alpha-hydroxylase: 105133428, 105133429, 105133960, 105133961, 105133962, 105135838.
trans,trans-Farnesyl diphosphate <=> ditrans,polycis-Polyprenyl diphosphate. trans,trans-Farnesyl diphosphate + n Isopentenyl diphosphate <=> ditrans,polycis-Polyprenyl diphosphate + n Diphosphate (R05556, EC 2.5.1.87). Catalysed by ditrans,polycis-polyprenyl diphosphate synthase: 105110498, CPT1 (105124029), 105128917, 105131052, 105133060, LEW1 (105134734).
trans,trans-Farnesyl diphosphate <=> alpha-Farnesene. trans,trans-Farnesyl diphosphate <=> alpha-Farnesene + Diphosphate (R08696, EC 4.2.3.46). Catalysed by alpha-farnesene synthase: 105107359.
trans,trans-Farnesyl diphosphate <=> S-Farnesyl protein. trans,trans-Farnesyl diphosphate + Protein-cysteine <=> S-Farnesyl protein + Diphosphate (R09844, EC 2.5.1.58). Catalysed by protein farnesyltransferase subunit beta: ERA1 (105117053); protein farnesyltransferase/geranylgeranyltransferase type-1 subunit alpha: FTA (105127018).
S-Farnesyl protein <=> Protein C-terminal S-farnesyl-L-cysteine. S-Farnesyl protein + H2O <=> Protein C-terminal S-farnesyl-L-cysteine + Peptide (R09845, EC 3.4.24.84). Catalysed by STE24 endopeptidase: ATSTE24 (105134319); intramembrane prenyl-peptidase: FACE2 (105122482).
Protein C-terminal S-farnesyl-L-cysteine <=> Protein C-terminal S-farnesyl-L-cysteine methyl ester. S-Adenosyl-L-methionine + Protein C-terminal S-farnesyl-L-cysteine <=> S-Adenosyl-L-homocysteine + Protein C-terminal S-farnesyl-L-cysteine methyl ester (R04496, EC 2.1.1.100). Catalysed by protein-S-isoprenylcysteine O-methyltransferase: 105116588, ATSTE14B (105123921).
Farnesylcysteine <=> 2-trans,6-trans-Farnesal. Farnesylcysteine + Oxygen + H2O <=> 2-trans,6-trans-Farnesal + L-Cysteine + Hydrogen peroxide (R09562, EC 1.8.3.5, 1.8.3.6). Catalysed by prenylcysteine oxidase / farnesylcysteine lyase: 105119050, 105119051, 105124535.
Protein C-terminal S-farnesyl-L-cysteine <=> Protein C-terminal S-farnesyl-L-cysteine methyl ester. Protein C-terminal S-farnesyl-L-cysteine + Methanol <=> Protein C-terminal S-farnesyl-L-cysteine methyl ester + H2O (R09846, EC 3.1.1.-). Catalysed by prenylcysteine alpha-carboxyl methylesterase: 105114093, 105123336, 105141296.
Lanosterol <=> 4,4-Dimethyl-5alpha-cholesta-8,14,24-trien-3beta-ol. Lanosterol + 6 Reduced ferredoxin + 6 H+ + 3 Oxygen <=> 4,4-Dimethyl-5alpha-cholesta-8,14,24-trien-3beta-ol + Formate + 6 Oxidized ferredoxin + 4 H2O (R12323, EC 1.14.15.36). Catalysed by sterol 14alpha-demethylase: 105123105, 105133781.
Zymosterol <=> 5alpha-Cholest-8-en-3beta-ol. Zymosterol + NADPH + H+ <=> 5alpha-Cholest-8-en-3beta-ol + NADP+ (R07498, EC 1.3.1.72). Catalysed by Delta24-sterol reductase: 105117570, 105119294, 105120424.
Acyl-carrier protein + Malonyl-CoA <=> Malonyl-[acyl-carrier protein]. Malonyl-CoA + Acyl-carrier protein <=> CoA + Malonyl-[acyl-carrier protein] (R01626, EC 2.3.1.39). Catalysed by [acyl-carrier-protein] S-malonyltransferase: 105110047, 105113798.
Acetyl-CoA + Oxaloacetate <=> Citrate. ATP + Citrate + CoA <=> ADP + Orthophosphate + Acetyl-CoA + Oxaloacetate (R00352, EC 2.3.3.8). Catalysed by ATP citrate (pro-S)-lyase: 105122521, 105125203, 105132358, 105135700.
Acetyl-CoA <=> Malonyl-CoA. ATP + Acetyl-CoA + HCO3- <=> ADP + Orthophosphate + Malonyl-CoA (R00742, EC 6.4.1.2). Catalysed by acetyl-CoA carboxylase, biotin carboxylase subunit: 105120906, 105122526; acetyl-CoA carboxylase carboxyl transferase subunit alpha: CAC3 (105114323), 105121973, 105133529; acetyl-CoA carboxylase carboxyl transferase subunit beta: accD (20160453); acetyl-CoA carboxylase biotin carboxyl carrier protein: 105107757, 105117430, 105117472; acetyl-CoA carboxylase / biotin carboxylase 1: 105112228, 105127900.
Acetaldehyde <=> Acetate. Acetaldehyde + NAD+ + H2O <=> Acetate + NADH + H+ (R00710, EC 1.2.1.3). Catalysed by aldehyde dehydrogenase (NAD+): 105107247, 105109452, 105109973, 105110194, 105112268, ALDH3F1 (105126661), ALDH3H1 (105127783), 105128564, 105130341, 105139547, 105139548; aldehyde dehydrogenase family 7 member A1: 105133435, 105133969.
Acetate <=> Acetyl-CoA. ATP + Acetate + CoA <=> AMP + Diphosphate + Acetyl-CoA (R00235, EC 6.2.1.1). Catalysed by acetyl-CoA synthetase: ACS (105132109); acetate/butyrate---CoA ligase: AAE7 (105122780).
Propanoyl-CoA + Acetyl-CoA <=> 2-Methylacetoacetyl-CoA. Propanoyl-CoA + Acetyl-CoA <=> CoA + 2-Methylacetoacetyl-CoA (R00927, EC 2.3.1.16). Catalysed by acetyl-CoA acyltransferase 1: 105109242, 105109243, 105112837, 105122972, 105132579.
cis-beta-D-Glucosyl-2-hydroxycinnamate <=> cis-2-Hydroxycinnamate. cis-beta-D-Glucosyl-2-hydroxycinnamate + H2O <=> cis-2-Hydroxycinnamate + D-Glucose (R04998, EC 3.2.1.21). Catalysed by beta-glucosidase: 105113360, 105113364, 105113365, 105114540, 105114541, BGLU40 (105116518), BGLU42 (105118503), 105119063, 105121389, 105126169, 105126170, 105128060, 105131183, 105134954, BGLU41 (105142360); beta-glucosidase: 105110914, 105123529, 105131075, 105131604, 105131605; beta-glucosidase: 105108035, 105134834, 105134837, 105134840, 105134841, 105135774, 105138172.
trans-Cinnamate <=> Cinnamoyl-CoA. ATP + trans-Cinnamate + CoA <=> AMP + Diphosphate + Cinnamoyl-CoA (R02255, EC 6.2.1.12). Catalysed by 4-coumarate--CoA ligase: ACOS5, 105110926, 4CL3, 105120323, 105122873, 105123360, 105125357, 105128215, 105132690, 105134368, 105137489, 105139299, 105139450, 105139451, 105139452.
Cinnamoyl-CoA <=> p-Coumaroyl-CoA. Cinnamoyl-CoA + [Reduced NADPH---hemoprotein reductase] + Oxygen <=> p-Coumaroyl-CoA + [Oxidized NADPH---hemoprotein reductase] + H2O (R08815, EC 1.14.14.91). Catalysed by trans-cinnamate 4-monooxygenase: 105118872, 105120907, C4H, 105137660.
p-Coumaroyl-CoA <=> p-Coumaroyl quinic acid. p-Coumaroyl-CoA + Quinate <=> CoA + p-Coumaroyl quinic acid (R07432, EC 2.3.1.133). Catalysed by shikimate O-hydroxycinnamoyltransferase: 105107802, 105108969, 105113952, 105115892, 105115893, 105118611, 105119631, SHT, 105121192, 105121198, 105122903, 105129281, 105130714, 105130715, 105130717, 105132658, 105134196, 105134197, 105134310, 105134821, 105137297, 105138032, 105138033.
p-Coumaroyl quinic acid <=> Chlorogenate. p-Coumaroyl quinic acid + [Reduced NADPH---hemoprotein reductase] + Oxygen <=> Chlorogenate + [Oxidized NADPH---hemoprotein reductase] + H2O (R04342, EC 1.14.14.96). Catalysed by 5-O-(4-coumaroyl)-D-quinate 3'-monooxygenase: 105136908, 105137345.
Caffeoyl-CoA <=> Chlorogenate. Caffeoyl-CoA + Quinate <=> CoA + Chlorogenate (R01945, EC 2.3.1.133). Catalysed by shikimate O-hydroxycinnamoyltransferase: 105107802, 105108969, 105113952, 105115892, 105115893, 105118611, 105119631, SHT, 105121192, 105121198, 105122903, 105129281, 105130714, 105130715, 105130717, 105132658, 105134196, 105134197, 105134310, 105134821, 105137297, 105138032, 105138033.
Caffeoyl-CoA <=> Eriodictyol chalcone. Caffeoyl-CoA + 3 Malonyl-CoA <=> Eriodictyol chalcone + 4 CoA + 3 CO2 (R07988, EC 2.3.1.74). Catalysed by chalcone synthase: 105108112, 105108716, 105112214, 105122966, 105122969, 105129633, 105132582, 105132584, 105132585.
Very-long-chain acyl-CoA + Malonyl-CoA <=> Very-long-chain 3-oxoacyl-CoA. Very-long-chain acyl-CoA + Malonyl-CoA <=> Very-long-chain 3-oxoacyl-CoA + CO2 + CoA (R10825, EC 2.3.1.199). Catalysed by 3-ketoacyl-CoA synthase: 105109623, 105111392, KCS7 (105111529), 105113447, 105115004, 105115146, 105118776, KCS10 (105122093), 105122373, 105122506, 105122603, 105126264, 105126969, 105127081, 105127470, 105127721, 105130000, 105130001, 105134706, 105135169, 105135772, 105137572, 105137781, 105138131, 105142477.
Malonyl-CoA <=> Dodecanoyl-[acyl-carrier protein]. Malonyl-CoA + Acetyl-CoA <=> Dodecanoyl-[acyl-carrier protein] (R11671). Catalysed by 3-oxoacyl-[acyl-carrier protein] reductase: 105115057, 105129329, 105132508, 105137501; enoyl-[acyl-carrier protein] reductase I: 105118943, 105126154, 105131780, 105134969; [acyl-carrier-protein] S-malonyltransferase: 105110047, 105113798.
4-Hydroxybenzoate + all-trans-Nonaprenyl diphosphate <=> 3-Nonaprenyl-4-hydroxybenzoate. all-trans-Nonaprenyl diphosphate + 4-Hydroxybenzoate <=> Diphosphate + 3-Nonaprenyl-4-hydroxybenzoate (R07273, EC 2.5.1.39). Catalysed by 4-hydroxybenzoate polyprenyltransferase: 105111533, 105119280, 105123961.
(9Z,12Z,15Z)-Octadecatrienoic acid <=> 9(S)-HPOT. (9Z,12Z,15Z)-Octadecatrienoic acid + Oxygen <=> 9(S)-HPOT (R07864, EC 1.13.11.12). Catalysed by lipoxygenase: 105114480, 105129345, 105133430, 105133968, 105134952, 105134953, 105137488, 105137846, 105138627, 105141868.
9(S)-HPOT <=> 9,10-EOT. 9(S)-HPOT <=> 9,10-EOT + H2O (R07865, EC 4.2.1.92). Catalysed by hydroperoxide dehydratase: 105120671, 105130311, 105134758, 105134759.
9(S)-HPOT <=> 3,6-Nonadienal + 9-Oxononanoic acid. 9(S)-HPOT <=> 9-Oxononanoic acid + 3,6-Nonadienal (R07868). Catalysed by hydroperoxide lyase: HPL1 (105141673).
(9Z,12Z,15Z)-Octadecatrienoic acid <=> 2(R)-HPOT. (9Z,12Z,15Z)-Octadecatrienoic acid + Oxygen <=> 2(R)-HPOT (R12775, EC 1.13.11.92). Catalysed by fatty acid alpha-dioxygenase: DOX1 (105122604), 105135771.

The pathway described above: Biosynthesis of secondary metabolites - Populus euphratica (Euphrates poplar)
KEGG pathway peu01110
